Cardiolipin Biosynthesis CL(8:0/i-12:0/15:0/a-17:0) (PW379976)

Organism: Homo sapiens
Category: Metabolic

Summary:
Cardiolipin (CL) is an important component of the inner mitochondrial membrane where it constitutes about 20% of the total lipid composition. It is essential for the optimal function of numerous enzymes that are involved in mitochondrial energy metabolism (Wikipedia). Cardiolipin biosynthesis occurs mainly in the mitochondria, but there also exists an alternative synthesis route for CDP-diacylglycerol that takes place in the endoplasmic reticulum. This second route may supplement this pathway. All membrane-localized enzymes are coloured dark green in the image. First, dihydroxyacetone phosphate (or glycerone phosphate) from glycolysis is used by the cytosolic enzyme glycerol-3-phosphate dehydrogenase [NAD(+)] to synthesize sn-glycerol 3-phosphate. Second, the mitochondrial outer membrane enzyme glycerol-3-phosphate acyltransferase esterifies an acyl-group to the sn-1 position of sn-glycerol 3-phosphate to form 1-acyl-sn-glycerol 3-phosphate (lysophosphatidic acid or LPA). Third, the enzyme 1-acyl-sn-glycerol-3-phosphate acyltransferase converts LPA into phosphatidic acid (PA or 1,2-diacyl-sn-glycerol 3-phosphate) by esterifying an acyl-group to the sn-2 position of the glycerol backbone. PA is then transferred to the inner mitochondrial membrane to continue cardiolipin synthesis. Fourth, magnesium-dependent phosphatidate cytidylyltransferase catalyzes the conversion of PA into CDP-diacylglycerol. Fifth, CDP-diacylglycerol--glycerol-3-phosphate 3-phosphatidyltransferase synthesizes phosphatidylglycerophosphate (PGP). Sixth, phosphatidylglycerophosphatase and protein-tyrosine phosphatase dephosphorylates PGP to form phosphatidylglycerol (PG). Last, cardiolipin synthase catalyzes the synthesis of cardiolipin by transferring a phosphatidyl group from a second CDP-diacylglycerol to PG. It requires a divalent metal cation cofactor.

Proteins:
Glycerol-3-phosphate dehydrogenase [NAD(+)], cytoplasmic (GPD1, P21695); 1-Acyl-sn-glycerol-3-phosphate acyltransferase epsilon (AGPAT5, Q9NUQ2); Phosphatidate cytidylyltransferase 2 (CDS2, O95674); CDP-diacylglycerol--glycerol-3-phosphate 3-phosphatidyltransferase, mitochondrial (PGS1, Q32NB8); Phosphatidylglycerophosphatase and protein-tyrosine phosphatase 1 (PTPMT1, Q8WUK0); Cardiolipin synthase (CRLS1, Q9UJA2); Glycerol-3-phosphate acyltransferase

Genes in the diagram:
GPAM

Metabolites:
Coenzyme A; Cytidine monophosphate; Cytidine triphosphate; Dihydroxyacetone phosphate; Glycerol 3-phosphate; Hydrogen Ion; Isododecanoyl-CoA; LysoPA(8:0/0:0); NAD; NADH; Octanoyl-CoA; PA(8:0/i-12:0); PG(16:0/16:0); Phosphate; Pyrophosphate; Water

Reactions among these elements:
1. Dihydroxyacetone phosphate + NADH => Glycerol 3-phosphate + NAD; catalysed by Glycerol-3-phosphate dehydrogenase [NAD(+)], cytoplasmic (GPD1)
2. Octanoyl-CoA + Glycerol 3-phosphate => Coenzyme A + LysoPA(8:0/0:0); catalysed by Glycerol-3-phosphate acyltransferase (GPAM)
3. LysoPA(8:0/0:0) + Isododecanoyl-CoA => Coenzyme A + PA(8:0/i-12:0); catalysed by 1-Acyl-sn-glycerol-3-phosphate acyltransferase epsilon

References:
PMID 16678169, PMID 21173190, PMID 22409430, PMID 16460752